EMBL GEMs Rhizobium leguminosarum bv trifolii WSM2304: Glyoxylate and dicarboxylate metabolism
Organism: Rhizobium leguminosarum bv trifolii WSM2304
3 reactions and 8 genes.
The model file names no subsystems; reactions are grouped by the subsystem or pathway that their identifiers have in BiGG, VMH, KEGG or MetaCyc, so a group may be only a fragment of its pathway.

- Glycolate + O2 -> Glyoxylate + Hydrogen peroxide in the cytosol. Glycolate oxidase (EC 1.1.3.15), encoded by WP_012556150.1 or WP_012557850.1 or (WP_012556698.1 and WP_012556699.1 and WP_012556700.1).
- Glyoxylate + H2O + NAD+ -> 2 H+ + NADH + Oxalate in the cytosol. Glyoxylate oxidase, encoded by WP_012559077.1 or WP_088930293.1.
- Glycine + H2O + O2 -> Glyoxylate + Hydrogen peroxide + Ammonium in the cytosol. Glycine oxidase (EC 1.4.3.19, 1.4.3.3), encoded by WP_012558592.1.